Leptolyngbya_sp.O-77 (paromita98/RECONSTRUCTION-OF-GENOME-SCALE-METABOLIC-MODEL): C4 photosynthetic carbon assimilation cycle, PEPCK type
Organism: an organism or community that the file does not name
14 reactions and 15 genes.

1. carbonate hydro-lyase (carbon-dioxide-forming) (rxn00102_c0), EC 4.2.1.1
   H+ + H2CO3 <-> H2O + CO2  (cytosol)
   Genes: NZ_AP017367_1_2081807_2080590 and NZ_AP017367_1_3983200_3984381 and NZ_AP017367_1_4224293_4223769 and NZ_AP017367_1_4224978_4224391 and NZ_AP017367_1_4289057_4288458 and NZ_AP017367_1_5157428_5156220 and NZ_AP017367_1_563911_562415

2. (S)-Malate:NADP+ oxidoreductase(oxaloacetate-decarboxylating) (rxn00161_c0), EC 1.1.1.40
   NADP + L-Malate -> CO2 + Pyruvate + NADPH  (cytosol)
   Genes: NZ_AP017367_1_4902224_4903456

3. ATP:pyruvate,phosphate phosphotransferase (rxn00151_c0), EC 2.7.9.1
   Phosphate + Pyruvate + ATP -> PPi + 2 H+ + AMP + Phosphoenolpyruvate  (cytosol)

4. ATP:oxaloacetate carboxy-lyase (transphosphorylating;phosphoenolpyruvate-forming) (rxn00247_c0), EC 4.1.1.49
   ATP + Oxaloacetate <-> CO2 + ADP + Phosphoenolpyruvate  (cytosol)

5. phosphate:oxaloacetate carboxy-lyase (adding phosphate;phosphoenolpyruvate-forming) (rxn00251_c0), EC 4.1.1.31
   H2O + CO2 + Phosphoenolpyruvate -> Phosphate + H+ + Oxaloacetate  (cytosol)
   Genes: NZ_AP017367_1_710088_713105

6. oxaloacetate carboxy-lyase (pyruvate-forming) (rxn00162_c0), EC 1.1.1.38
   H+ + Oxaloacetate -> CO2 + Pyruvate  (cytosol)
   Genes: NZ_AP017367_1_4902224_4903456

7. L-Alanine:2-oxoglutarate aminotransferase (rxn00191_c0), EC 2.6.1.2
   2-Oxoglutarate + L-Alanine <-> Pyruvate + L-Glutamate  (cytosol)
   Genes: NZ_AP017367_1_4654051_4652921 or NZ_AP017367_1_504182_505351

8. L-Aspartate:2-oxoglutarate aminotransferase (rxn00260_c0), EC 2.6.1.1
   2-Oxoglutarate + L-Aspartate <-> L-Glutamate + Oxaloacetate  (cytosol)
   Genes: NZ_AP017367_1_1030362_1029211

9. L-Phenylalanine:2-oxoglutarate aminotransferase (rxn00493_c0), EC 2.6.1.1, 2.6.1.57, 2.6.1.27
   2-Oxoglutarate + L-Phenylalanine <-> L-Glutamate + Phenylpyruvate  (cytosol)
   Genes: NZ_AP017367_1_1030362_1029211 or NZ_AP017367_1_4654066_4652891 or NZ_AP017367_1_504158_505339

10. L-Tyrosine:2-oxoglutarate aminotransferase (rxn00527_c0), EC 2.6.1.1
   2-Oxoglutarate + L-Tyrosine <-> L-Glutamate + p-hydroxyphenylpyruvate  (cytosol)
   Genes: NZ_AP017367_1_1030362_1029211 or NZ_AP017367_1_4654066_4652891 or NZ_AP017367_1_504158_505339

11. L-Cysteine:2-oxoglutarate aminotransferase (rxn00647_c0), EC 2.6.1.1
   2-Oxoglutarate + L-Cysteine <-> L-Glutamate + Mercaptopyruvate  (cytosol)
   Genes: NZ_AP017367_1_1030362_1029211 or NZ_AP017367_1_2435402_2436535

12. L-Cysteate:2-oxoglutarate aminotransferase (rxn01757_c0), EC 2.6.1.1
   2-Oxoglutarate + L-Cysteate <-> L-Glutamate + 3-Sulfopyruvate  (cytosol)
   Genes: NZ_AP017367_1_1030362_1029211

13. 3-Sulfino-L-alanine:2-oxoglutarate aminotransferase (rxn01906_c0), EC 2.6.1.1
   2-Oxoglutarate + 3-Sulfinoalanine <-> L-Glutamate + 3-Sulfinopyruvate  (cytosol)
   Genes: NZ_AP017367_1_1030362_1029211

14. L-erythro-4-Hydroxyglutamate:2-oxoglutarate aminotransferase (rxn15507_c0), EC 2.6.1.1
   2-Oxoglutarate + (2S,4R)-2-amino-4-hydroxypentanedioate <-> L-Glutamate + (2R)-2-hydroxy-4-oxopentanedioate  (cytosol)
   Genes: NZ_AP017367_1_1030362_1029211

Genes: NZ_AP017367_1_2081807_2080590, NZ_AP017367_1_3983200_3984381, NZ_AP017367_1_4224293_4223769, NZ_AP017367_1_4224978_4224391, NZ_AP017367_1_4289057_4288458, NZ_AP017367_1_5157428_5156220, NZ_AP017367_1_563911_562415, NZ_AP017367_1_4902224_4903456, NZ_AP017367_1_4654051_4652921, NZ_AP017367_1_504182_505351, NZ_AP017367_1_710088_713105, NZ_AP017367_1_1030362_1029211, NZ_AP017367_1_4654066_4652891, NZ_AP017367_1_504158_505339, NZ_AP017367_1_2435402_2436535